Pyruvate metabolism in Salmonella enterica subsp. arizonae serovar 62:z4,z23:- str. RSK2980
Subsystem of Path2Models BMID000000141069, a genome-scale metabolic model of Salmonella enterica subsp. arizonae serovar 62:z4,z23:- str. RSK2980. It holds 43 reactions and 91 genes.
The model assigns no subsystems; reactions are grouped by the KEGG pathway of their KEGG reaction, so a group may be only a fragment of its pathway. Arrows are two-way because the pipeline did not curate directions.

1. Acetyl-CoA:acetyl-CoA C-acetyltransferase (MNXR341_i), EC 2.3.1.16, 2.3.1.9
   CoA + acetoacetyl-CoA(4-) <=> 2 acetyl-CoA(4-)  (intracellular)
   Genes: SARI_04635
   KEGG R00238

2. acetyl-CoA:enzyme N6-(dihydrolipoyl)lysine S-acetyltransferase (MNXR15075_i), EC 2.3.1.12
   dihydrolipoylprotein + acetyl-CoA(4-) <=> CoA + [Dihydrolipoyllysine-residue acetyltransferase] S-acetyldihydrolipoyllysine  (intracellular)
   Genes: SARI_02841 or SARI_02839 or SARI_02842
   KEGG R02569

3. R03270 (MNXR59470_i), EC 1.2.4.1
   H(+) + [Dihydrolipoyllysine-residue acetyltransferase] S-acetyldihydrolipoyllysine + Thiamine diphosphate <=> 2-Hydroxyethyl-ThPP + Enzyme N6-(lipoyl)lysine  (intracellular)
   Genes: SARI_02842 or SARI_02839 or SARI_02841
   KEGG R03270

4. pyruvate:thiamin diphosphate acetaldehydetransferase (decarboxylating) (MNXR59103_i), EC 1.2.4.1, 2.2.1.6, 4.1.1.1
   H(+) + H(+) + pyruvate + Thiamine diphosphate <=> CO(2) + 2-Hydroxyethyl-ThPP  (intracellular)
   Genes: SARI_02842 or SARI_02886 or SARI_02887 or SARI_03750 or SARI_03751 or SARI_03853 or SARI_03854 or SARI_02839 or SARI_02841 or MetaCyc_GH9O_188_MONOMER or MetaCyc_GH9O_2586_MONOMER
   KEGG R00014

5. ATP:oxaloacetate carboxy-lyase (transphosphorylating;phosphoenolpyruvate-forming) (MNXR4383_i), EC 4.1.1.49
   CO(2) + ADP + phosphoenolpyruvate <=> ATP + oxaloacetate  (intracellular)
   Genes: SARI_04115 or SARI_03545 or MetaCyc_GH9O_4345_MONOMER or MetaCyc_GH9O_5094_MONOMER
   KEGG R00341

6. (S)-malate:NAD+ oxidoreductase (MNXR3464_i), EC 1.1.1.299, 1.1.1.37, 1.1.1.38
   H(+) + NADH(2-) + oxaloacetate <=> NAD(+) + (S)-malate  (intracellular)
   Genes: SARI_04274
   KEGG R00342

7. (S)-malate hydro-lyase (fumarate-forming) (MNXR2338_i), EC 4.2.1.2
   H2O + fumarate(2-) <=> (S)-malate  (intracellular)
   Genes: SARI_01508 or SARI_01510 or SARI_02205 or SARI_03347 or MetaCyc_GH9O_1847_MONOMER or MetaCyc_GH9O_2758_MONOMER
   KEGG R01082

8. (S)-malate:NAD+ oxidoreductase (decarboxylating) (MNXR3470_i), EC 1.1.1.38, 1.1.1.39, 1.1.1.40, 4.1.1.3
   NAD(+) + (S)-malate <=> NADH(2-) + CO(2) + pyruvate  (intracellular)
   Genes: SARI_01403 or SARI_00411 or MetaCyc_GH9O_479_MONOMER or MetaCyc_GH9O_1730_MONOMER or MetaCyc_GH9O_4175_MONOMER
   KEGG R00214

9. phosphate:oxaloacetate carboxy-lyase (adding phosphate;phosphoenolpyruvate-forming) (MNXR4381_i), EC 4.1.1.31
   H(+) + oxaloacetate + phosphate <=> CO(2) + H2O + phosphoenolpyruvate  (intracellular)
   Genes: SARI_03545 or SARI_04115
   KEGG R00345

10. (S)-Malate:NADP+ oxidoreductase(oxaloacetate-decarboxylating) (MNXR3471_i), EC 1.1.1.38, 1.1.1.39, 1.1.1.40, 4.1.1.3
   CO(2) + pyruvate + NADPH <=> NADP(+) + (S)-malate  (intracellular)
   Genes: SARI_00411 or MetaCyc_GH9O_479_MONOMER or MetaCyc_GH9O_1730_MONOMER or MetaCyc_GH9O_4175_MONOMER
   KEGG R00216

11. acetyl-CoA:glyoxylate C-acetyltransferase (thioester-hydrolysing, carboxymethyl-forming) (MNXR3388_i), EC 2.3.3.9, 4.1.3.2
   H2O + acetyl-CoA(4-) + glyoxylate <=> H(+) + CoA + (S)-malate  (intracellular)
   Genes: SARI_03473 or MetaCyc_GH9O_5165_MONOMER
   KEGG R00472

12. (S)-Lactate:oxaloacetate oxidoreductase (MNXR6946_i), EC 1.1.99.7
   pyruvate + (S)-malate <=> (S)-lactate + oxaloacetate  (intracellular)
   Genes: SARI_03948
   KEGG R01447

13. (S)-Lactate:ferricytochrome-c 2-oxidoreductase (MNXR3190_i), EC 1.1.2.3
   2 H(+) + pyruvate + 2 ferrocytochrome c <=> (S)-lactate + 2 ferricytochrome c  (intracellular)
   Genes: SARI_03948
   KEGG R00196

14. (S)-Lactate:NAD+ oxidoreductase (MNXR3215_i), EC 1.1.1.27
   H(+) + NADH(2-) + pyruvate <=> (S)-lactate + NAD(+)  (intracellular)
   Genes: SARI_03948 or MetaCyc_GH9O_4579_MONOMER
   KEGG R00703

15. (S)-lactaldehyde:NAD+ oxidoreductase (MNXR3204_i), EC 1.2.1.-, 1.2.1.21, 1.2.1.22
   H2O + (S)-lactaldehyde + NAD(+) <=> 2 H(+) + NADH(2-) + (S)-lactate  (intracellular)
   Genes: MetaCyc_GH9O_3459_MONOMER
   KEGG R01446

16. enzyme N6-(dihydrolipoyl)lysine:NAD+ oxidoreductase (MNXR60456_i), EC 1.8.1.4
   H(+) + NADH(2-) + Enzyme N6-(lipoyl)lysine <=> dihydrolipoylprotein + NAD(+)  (intracellular)
   Genes: SARI_02839 or SARI_02211 or SARI_02212 or SARI_02841 or SARI_02842
   KEGG R07618

17. acetaldehyde:NAD+ oxidoreductase (CoA-acetylating) (MNXR353_i), EC 1.2.1.10
   H(+) + NADH(2-) + acetyl-CoA(4-) <=> CoA + acetaldehyde + NAD(+)  (intracellular)
   Genes: SARI_00421 or SARI_01204 or MetaCyc_GH9O_1491_MONOMER
   KEGG R00228

18. Acetaldehyde:NAD+ oxidoreductase (MNXR657_i), EC 1.17.1.4, 1.2.1.18, 1.2.1.19, 1.2.1.21, 1.2.1.22, 1.2.1.24, 1.2.1.28, 1.2.1.3, 1.2.1.31, 1.2.1.32, 1.2.1.36, 1.2.1.39, 1.2.1.41, 1.2.1.46, 1.2.1.47, 1.2.1.48, 1.2.1.5, 1.2.1.69, 1.2.1.8, 1.5.1.12
   H2O + acetaldehyde + NAD(+) <=> 2 H(+) + NADH(2-) + acetate  (intracellular)
   KEGG R00710

19. ATP:acetate phosphotransferase (MNXR390_i), EC 2.7.2.1, 2.7.2.15
   acetyl phosphate(2-) + ADP <=> acetate + ATP  (intracellular)
   Genes: SARI_00563 or SARI_00830 or MetaCyc_GH9O_635_MONOMER or MetaCyc_GH9O_4035_MONOMER
   KEGG R00315

20. pyruvate:ubiquinone oxidoreductase (MNXR35807_i), EC 1.2.5.1
   H2O + pyruvate + Ubiquinone <=> CO(2) + acetate + Ubiquinol  (intracellular)
   Genes: SARI_02027
   KEGG R03145

21. ATP:acetate adenylyltransferase (MNXR56306_i), EC 6.2.1.1
   H(+) + acetate + ATP <=> diphosphate(3-) + acetyl AMP  (intracellular)
   Genes: SARI_03400
   KEGG R00316

22. acetyl adenylate:CoA acetyltransferase (MNXR56276_i), EC 6.2.1.1
   H(+) + AMP + acetyl-CoA(4-) <=> CoA + acetyl AMP  (intracellular)
   Genes: SARI_03400
   KEGG R00236

23. diphosphate:acetate phosphotransferase (MNXR8294_i), EC 2.7.2.12
   acetyl phosphate(2-) + phosphate <=> diphosphate(3-) + acetate  (intracellular)
   Genes: SARI_00563 or SARI_00830
   KEGG R00320

24. Acetyl phosphate phosphohydrolase (MNXR461_i), EC 3.6.1.7
   H2O + acetyl phosphate(2-) <=> H(+) + acetate + phosphate  (intracellular)
   Genes: SARI_01929
   KEGG R00317

25. Acetate:CoA ligase (ADP-forming) (MNXR9724_i), EC 6.2.1.13
   CoA + acetate + ATP <=> acetyl-CoA(4-) + ADP + phosphate  (intracellular)
   Genes: SARI_03400 or MetaCyc_GH9O_5259_MONOMER
   KEGG R00229

26. acetyl-CoA:3-methyl-2-oxobutanoate C-acetyltransferase (thioester-hydrolysing, carboxymethyl-forming) (MNXR3135_i), EC 2.3.3.13, 4.1.3.12
   H2O + acetyl-CoA(4-) + 3-methyl-2-oxobutanoate <=> H(+) + CoA + (2S)-2-isopropylmalate(2-)  (intracellular)
   Genes: SARI_02889 or MetaCyc_GH9O_142_MONOMER
   KEGG R01213

27. acetyl-CoA:phosphate acetyltransferase (MNXR4502_i), EC 2.3.1.8
   CoA + acetyl phosphate(2-) <=> acetyl-CoA(4-) + phosphate  (intracellular)
   Genes: SARI_00562 or SARI_00418 or MetaCyc_GH9O_484_MONOMER or MetaCyc_GH9O_634_MONOMER
   KEGG R00230

28. Acetyl-CoA:formate C-acetyltransferase (MNXR4175_i), EC 1.97.1.4, 2.3.1.54
   CoA + pyruvate <=> acetyl-CoA(4-) + formate  (intracellular)
   Genes: SARI_01990 or SARI_02080 or SARI_04378 or SARI_02839 or SARI_02841 or SARI_02842 or MetaCyc_GH9O_5087_MONOMER
   KEGG R00212

29. Acetyl-CoA:carbon-dioxide ligase (ADP-forming) (MNXR358_i), EC 6.4.1.2
   H(+) + malonyl-CoA(5-) + ADP + phosphate <=> acetyl-CoA(4-) + ATP + bicarbonate  (intracellular)
   Genes: SARI_00533 or SARI_02770 or SARI_04253 or SARI_04254
   KEGG R00742

30. pyruvate:ferredoxin 2-oxidoreductase (CoA-acetylating) (MNXR56605_i), EC 1.2.7.-, 1.2.7.1
   H(+) + CO(2) + reduced ferredoxin + acetyl-CoA(4-) <=> CoA + oxidized ferredoxin + pyruvate  (intracellular)
   Genes: SARI_01990 or SARI_02080 or SARI_02839 or SARI_02841 or SARI_02842 or SARI_04378 or SARI_01334
   KEGG R01196

31. ATP:pyruvate 2-O-phosphotransferase (MNXR4545_i), EC 2.7.1.40
   pyruvate + ATP <=> H(+) + ADP + phosphoenolpyruvate  (intracellular)
   Genes: SARI_01058 or SARI_01602 or SARI_00351 or SARI_01619 or MetaCyc_GH9O_1276_MONOMER or MetaCyc_GH9O_1948_MONOMER
   KEGG R00200

32. ATP:pyruvate,water phosphotransferase (MNXR4414_i), EC 2.7.9.2
   H2O + pyruvate + ATP <=> 2 H(+) + AMP + phosphoenolpyruvate + phosphate  (intracellular)
   Genes: SARI_01619 or SARI_01058 or SARI_01602 or MetaCyc_GH9O_1982_MONOMER
   KEGG R00199

33. NTP:pyruvate O2-phosphotransferase (MNXR15015_i), EC 2.7.1.40
   pyruvate + ribonucleoside triphosphate <=> ribonucleoside diphosphate + phosphoenolpyruvate  (intracellular)
   Genes: SARI_01058 or SARI_01602 or SARI_01619
   KEGG R02320

34. GTP:oxaloacetate carboxy-lyase (adding GTP;phosphoenolpyruvate-forming) (MNXR55831_i), EC 4.1.1.32
   H(+) + oxaloacetate + GTP <=> CO(2) + GDP(2-) + phosphoenolpyruvate  (intracellular)
   Genes: SARI_03545 or SARI_04115 or MetaCyc_GH9O_4345_MONOMER or MetaCyc_GH9O_5094_MONOMER
   KEGG R00431

35. ITP:oxaloacetate carboxy-lyase (adding ITP; phosphoenolpyruvate-forming) (MNXR57656_i), EC 4.1.1.32, 4.1.1.49
   H(+) + CO(2) + phosphoenolpyruvate + IDP <=> ITP(3-) + oxaloacetate  (intracellular)
   Genes: SARI_03545 or SARI_04115
   KEGG R00726

36. (S)-malate:NADP+ oxidoreductase (MNXR3468_i), EC 1.1.1.299, 1.1.1.82
   H(+) + oxaloacetate + NADPH <=> NADP(+) + (S)-malate  (intracellular)
   Genes: SARI_04274 or MetaCyc_GH9O_1730_MONOMER or MetaCyc_GH9O_4175_MONOMER
   KEGG R00343

37. diphosphate:oxaloacetate carboxy-lyase (transphosphorylating;phosphoenolpyruvate-forming) (MNXR6073_i), EC 4.1.1.38
   CO(2) + phosphoenolpyruvate + phosphate <=> diphosphate(3-) + oxaloacetate  (intracellular)
   Genes: MetaCyc_GH9O_4345_MONOMER or MetaCyc_GH9O_5094_MONOMER
   KEGG R00346

38. oxaloacetate carboxy-lyase (pyruvate-forming) (MNXR3932_i), EC 1.1.1.38, 1.1.1.40, 4.1.1.-, 4.1.1.3
   H(+) + oxaloacetate <=> CO(2) + pyruvate  (intracellular)
   Genes: MetaCyc_GH9O_65_MONOMER or MetaCyc_GH9O_66_MONOMER or MetaCyc_GH9O_2752_MONOMER or MetaCyc_GH9O_2753_MONOMER or MetaCyc_GH9O_4168_MONOMER or MetaCyc_GH9O_4169_MONOMER
   KEGG R00217, R00219

39. (R)-Lactate:NAD+ oxidoreductase (MNXR3212_i), EC 1.1.1.28
   H(+) + NADH(2-) + pyruvate <=> (R)-lactate + NAD(+)  (intracellular)
   Genes: SARI_00732 or SARI_01337 or MetaCyc_GH9O_850_MONOMER or MetaCyc_GH9O_1622_MONOMER
   KEGG R00704

40. (R)-S-Lactoylglutathione hydrolase (MNXR2772_i), EC 3.1.2.6
   H(+) + (R)-lactate + glutathione <=> (R)-S-lactoylglutathionate(1-) + H2O  (intracellular)
   Genes: SARI_02741 or MetaCyc_GH9O_3345_MONOMER
   KEGG R01736

41. (R)-S-Lactoylglutathione methylglyoxal-lyase (isomerizing) (MNXR3231_i), EC 4.4.1.5
   methylglyoxal + glutathione <=> (R)-S-lactoylglutathionate(1-)  (intracellular)
   Genes: SARI_01546 or MetaCyc_GH9O_1883_MONOMER
   KEGG R02530

42. (R)-Lactaldehyde:NAD+ oxidoreductase (MNXR646_i), EC 1.1.1.21, 1.1.1.78, 1.1.1.79
   H(+) + NADH(2-) + methylglyoxal <=> NAD(+) + (R)-lactaldehyde  (intracellular)
   Genes: SARI_01863
   KEGG R02527

43. Succinate:ubiquinone oxidoreductase (MNXR35686_i), EC 1.3.5.1
   succinate(2-) + Ubiquinone <=> Ubiquinol + fumarate(2-)  (intracellular)
   Genes: SARI_02213 or SARI_02214 or SARI_02215 or SARI_02216 or SARI_03290 or SARI_03291 or SARI_03292 or SARI_03293
   KEGG R02164

Genes: SARI_02842, SARI_02886, SARI_02887, SARI_03750, SARI_03751, SARI_03853, SARI_03854, SARI_02839, SARI_02841, MetaCyc_GH9O_188_MONOMER, MetaCyc_GH9O_2586_MONOMER, SARI_01058, SARI_01602, SARI_00351, SARI_01619, MetaCyc_GH9O_1276_MONOMER, MetaCyc_GH9O_1948_MONOMER, SARI_02211, SARI_02212, SARI_04115, SARI_03545, MetaCyc_GH9O_4345_MONOMER, MetaCyc_GH9O_5094_MONOMER, SARI_01508, SARI_01510, SARI_02205, SARI_03347, MetaCyc_GH9O_1847_MONOMER, MetaCyc_GH9O_2758_MONOMER, SARI_04274, SARI_04635, SARI_02889, MetaCyc_GH9O_142_MONOMER, SARI_00421, SARI_01204, MetaCyc_GH9O_1491_MONOMER, SARI_00562, SARI_00418, MetaCyc_GH9O_484_MONOMER, MetaCyc_GH9O_634_MONOMER, SARI_00563, SARI_00830, MetaCyc_GH9O_635_MONOMER, MetaCyc_GH9O_4035_MONOMER, MetaCyc_GH9O_1982_MONOMER, SARI_01546, MetaCyc_GH9O_1883_MONOMER, SARI_00732, SARI_01337, MetaCyc_GH9O_850_MONOMER, MetaCyc_GH9O_1622_MONOMER, SARI_02741, MetaCyc_GH9O_3345_MONOMER, SARI_01403, SARI_00411, MetaCyc_GH9O_479_MONOMER, MetaCyc_GH9O_1730_MONOMER, MetaCyc_GH9O_4175_MONOMER, SARI_01990, SARI_02080, SARI_04378, MetaCyc_GH9O_5087_MONOMER, SARI_03473, MetaCyc_GH9O_5165_MONOMER, SARI_03948, SARI_02027, SARI_03400, SARI_00533, SARI_02770, SARI_04253, SARI_04254, SARI_01863, SARI_01929, MetaCyc_GH9O_4579_MONOMER, SARI_01334, MetaCyc_GH9O_5259_MONOMER, SARI_02213, SARI_02214, SARI_02215, SARI_02216, SARI_03290, SARI_03291, SARI_03292, SARI_03293, MetaCyc_GH9O_3459_MONOMER, MetaCyc_GH9O_65_MONOMER, MetaCyc_GH9O_66_MONOMER, MetaCyc_GH9O_2752_MONOMER, MetaCyc_GH9O_2753_MONOMER, MetaCyc_GH9O_4168_MONOMER, MetaCyc_GH9O_4169_MONOMER